pinoresinol degradation in an organism or community that the file does not name
Subsystem of Rectum.out.p_ctg.gfa.seq.fa.len.linear.fa.bin.1402 (ParkinsonLab/ChickenGIT_modeling), a genome-scale metabolic model of an organism or community that the file does not name. It holds 5 reactions and 2 genes.

reaction | equation | compartment | EC | gene rule | PMID
3-oxoadipate:NAD+ oxidoreductase | H+ + NADH + Maleylacetate → NAD + 3-Oxoadipate | cytosol | 1.3.1.32 | Rectum_out_p_ctg_gfa_seq_fa_len_linear_f_113612_115018 | -
3-oxoadipate:NADP+ oxidoreductase | H+ + NADPH + Maleylacetate → NADP + 3-Oxoadipate | cytosol | 1.3.1.32 | Rectum_out_p_ctg_gfa_seq_fa_len_linear_f_113612_115018 | -
vanillin:NAD oxidoreductase | H2O + NAD + Vanillin → 2 H+ + NADH + Vanillate | cytosol | 1.2.1.67 | Rectum_out_p_ctg_gfa_seq_fa_len_linear_f_113612_115015 | -
Vanillin: NAD oxidoreductase (34dhbald) | H2O + NAD + Protocatechualdehyde ⇌ H+ + NADH + Protocatechuate | cytosol | 1.2.1.67 | Rectum_out_p_ctg_gfa_seq_fa_len_linear_f_113612_115015 | -
maleylacetate reductase | H+ + NADH + 5-Methylmaleylacetate → NAD + 2-Methyl-3-oxoadipate | cytosol | 1.3.1.32 | Rectum_out_p_ctg_gfa_seq_fa_len_linear_f_113612_115018 | -

Genes: Rectum_out_p_ctg_gfa_seq_fa_len_linear_f_113612_115018, Rectum_out_p_ctg_gfa_seq_fa_len_linear_f_113612_115015